Pentose phosphate pathway in Homo sapiens
Subsystem of HS_578T (SysBioChalmers/EnzymeConstrained_humanModels), a genome-scale metabolic model of Homo sapiens. It holds 27 reactions and 23 genes.

1. HMR_4351, EC 5.3.1.6
   ribose-5-phosphate <-> ribulose-5-phosphate  (endoplasmic reticulum)
   Genes: RPIA
   Evidence: PMID 14690456, 14988808, 15234337, 2843500

2. HMR_4354, EC 5.4.2.2, 5.4.2.7
   ribose-1-phosphate <-> ribose-5-phosphate  (cytosol)
   Genes: PGM1 or PGM2
   Evidence: PMID 14953458, 3023765, 5769188, 8050998

3. HMR_4052, EC 2.7.6.1
   ATP + ribose-5-phosphate -> AMP + H+ + PRPP  (cytosol)
   Genes: PRPS2 or PRPS1
   Evidence: PMID 11101685, 7572345

4. HMR_4350, EC 2.7.1.15
   ADP + H+ + ribose-5-phosphate <-> ATP + ribose  (cytosol)
   Genes: BABAM2 or RBKS
   Evidence: PMID 13295274, 17618002

5. HMR_4841, EC 1.2.1.5
   H+ + NADH + ribose <-> NAD+ + ribitol  (cytosol)
   Genes: ALDH3B1 or ALDH1A3
   Evidence: PMID 15234337

6. HMR_4352, EC 5.3.1.6
   ribose-5-phosphate <-> ribulose-5-phosphate  (cytosol)
   Genes: RPIA
   Evidence: PMID 14690456, 14988808, 15234337, 2843500

7. HMR_4477, EC 5.1.3.1
   D-xylulose-5-phosphate <-> ribulose-5-phosphate  (cytosol)
   Genes: RPE
   Evidence: PMID 15234337, 234468, 2843500

8. Ribulose 5-Phosphate 3-Epimerase (RPEc), EC 5.1.3.1
   2 ribulose-5-phosphate <-> 2 D-xylulose-5-phosphate  (cytosol)
   Genes: RPE
   Evidence: PMID 4382012, 13575411

9. HMR_4404, EC 2.2.1.1
   D-xylulose-5-phosphate + erythrose-4-phosphate <-> fructose-6-phosphate + GAP  (cytosol)
   Genes: TKT
   Evidence: PMID 234468, 2495942, 2843500, 3089282, 5141430, 7115375, 7154948, 9924800

10. HMR_4565, EC 2.2.1.2
   GAP + sedoheptulose-7-phosphate <-> erythrose-4-phosphate + fructose-6-phosphate  (cytosol)
   Genes: TALDO1
   Evidence: PMID 8549825

11. HMR_4398, EC 4.1.2.4
   2-deoxy-D-ribose-5-phosphate <-> acetaldehyde + GAP  (cytosol)
   Genes: DERA
   Evidence: PMID 4989681, 9226884

12. HMR_4501, EC 2.2.1.1
   D-xylulose-5-phosphate + ribose-5-phosphate <-> GAP + sedoheptulose-7-phosphate  (cytosol)
   Genes: TKT
   Evidence: PMID 13385248, 2495942

13. HMR_4567, EC 2.7.1.11
   ADP + H+ + sedoheptulose-1,7-bisphosphate <-> ATP + sedoheptulose-7-phosphate  (cytosol)
   Genes: PFKP or PFKL or PFKM
   Evidence: PMID 4084320, 4272358

14. HMR_4568, EC 2.7.1.11
   H+ + sedoheptulose-1,7-bisphosphate + UDP <-> sedoheptulose-7-phosphate + UTP  (cytosol)
   Genes: PFKP or PFKL or PFKM
   Evidence: PMID 11945275

15. HMR_4710, EC 5.4.2.7
   2-deoxy-D-ribose-1-phosphate <-> 2-deoxy-D-ribose-5-phosphate  (cytosol)
   Genes: PGM2 or ST20
   Evidence: PMID 3023765

16. HMR_8074, EC 2.7.1.15
   ATP + deoxyribose -> 2-deoxy-D-ribose-5-phosphate + ADP + H+  (cytosol)
   Genes: BABAM2 or RBKS

17. HMR_4304, EC 1.1.1.49
   glucose-6-phosphate + NADP+ -> glucono-1,5-lactone-6-phosphate + H+ + NADPH  (endoplasmic reticulum)
   Genes: G6PD
   Evidence: PMID 15774558, 16756494, 2753047, 4169027

18. HMR_4623, EC 3.1.1.31
   glucono-1,5-lactone-6-phosphate + H2O -> 6-phospho-D-gluconate + H+  (endoplasmic reticulum)
   Genes: H6PD or PGLS
   Evidence: PMID 3858849, 3932573, 6852020, 971315

19. HMR_4473, EC 1.1.1.44
   6-phospho-D-gluconate + NADP+ -> CO2 + NADPH + ribulose-5-phosphate  (endoplasmic reticulum)
   Genes: PGD
   Evidence: PMID 12398160, 1504088, 15558954, 16756494, 2753047, 3943305, 6212636, 7194116, 7225115, 7623792

20. HMR_8653, EC 3.1.1.31
   glucono-1,5-lactone-6-phosphate + H+ + NADH <-> glucose-6-phosphate + NAD+  (endoplasmic reticulum)
   Genes: H6PD or PGLS

21. HMR_4306, EC 1.1.1.49
   glucono-1,5-lactone-6-phosphate + H+ + NADPH <-> glucose-6-phosphate + NADP+  (cytosol)
   Genes: G6PD
   Evidence: PMID 15774558, 16756494, 2753047, 4169027

22. Glucose 6-Phosphate Dehydrogenase (G6PDH2c)
   3 glucose-6-phosphate + 3 NADP+ -> 3 glucono-1,5-lactone-6-phosphate + 3 H+ + 3 NADPH  (cytosol)
   Genes: G6PD
   Evidence: PMID 4382012, 13575411

23. HMR_4625, EC 3.1.1.31
   glucono-1,5-lactone-6-phosphate + H2O -> 6-phospho-D-gluconate + H+  (cytosol)
   Genes: H6PD or PGLS
   Evidence: PMID 3858849, 3932573, 6852020, 971315

24. HMR_4474, EC 1.1.1.44
   6-phospho-D-gluconate + NADP+ -> CO2 + NADPH + ribulose-5-phosphate  (cytosol)
   Genes: PGD
   Evidence: PMID 12398160, 1504088, 15558954, 16756494, 2753047, 3943305, 6212636, 7194116, 7225115, 7623792

25. HMR_4476, EC 2.3.1.57
   6-phospho-D-gluconate + ADP + H+ <-> ATP + D-gluconic acid  (cytosol)
   Genes: SAT1 or SAT2
   Evidence: PMID 10978316

26. Phosphogluconate Dehydrogenase (GNDc), EC 1.1.1.44
   3 6-phospho-D-gluconate + 3 NADP+ -> 3 CO2 + 3 NADPH + 3 ribulose-5-phosphate  (cytosol)
   Genes: PGD
   Evidence: PMID 4382012, 13575411

27. 6-Phosphogluconolactonase (PGLc), EC 3.1.1.31
   3 glucono-1,5-lactone-6-phosphate + 3 H2O -> 3 6-phospho-D-gluconate + 3 H+  (cytosol)
   Genes: PGLS
   Evidence: PMID 4382012, 13575411